AGORA2 Acinetobacter baumannii Ab11111: Fatty acid synthesis
Organism: Acinetobacter baumannii Ab11111
131 reactions and 28 genes.

- 10-methyl-trans-undec-2-enoyl-ACP + H+ + NADH -> 10-methyl-undecanoyl-ACP + NAD+ in the cytosol. 10-methyl-trans-undec-2-enoyl-ACPNAD+ oxidoreductase (A-specific) (EC 1.3.1.9), encoded by W9G_RS20900. MetaNetX MNXR27722.
- 10-methyl-undecanoyl-ACP + H+ + Malonyl-[acyl-carrier protein] -> 12-methyl-3-oxo-tridecanoyl-ACP + acyl carrier protein + CO2 in the cytosol. 10-methyl-undecanoyl-ACPmalonyl-[acyl-carrier-protein] C-acyltransferase (decarboxylating) (EC 2.3.1.41), encoded by unknown gene and W9G_RS17135. MetaNetX MNXR47572.
- 12-methyl-3-oxo-tridecanoyl-ACP + H+ + NADPH <-> 12-methyl-3-hydroxy-tridecanoyl-ACP + NADP+ in the cytosol. 12-methyl-3-oxo-tridecanoyl-ACPNADP+ oxidoreductase (EC 1.1.1.100), encoded by W9G_RS18895 or W9G_RS19655 or W9G_RS13325 or W9G_RS18830 or W9G_RS12045. MetaNetX MNXR27700.
- acyl carrier protein + CO2 + H2O + Myristoyl-ACP (n-C14:0ACP) + 2 NADP+ -> Dodecanoyl-ACP (n-C12:0ACP) + 3 H+ + Malonyl-[acyl-carrier protein] + 2 NADPH in the cytosol. Fatty-acyl-ACP synthase (n-C14:0ACP), reversed, no gene assigned. MetaNetX MNXR55397.
- Dodecanoyl-ACP (n-C12:0ACP) + H+ + Malonyl-[acyl-carrier protein] -> 3-Oxotetradecanoyl-[acyl-carrier protein] + acyl carrier protein + CO2 in the cytosol. 3-oxoacyl-[acyl-carrier-protein] synthase (n-C14:0) (EC 2.3.1.41), encoded by (unknown gene and W9G_RS17135) or (W9G_RS23165 or W9G_RS19440). MetaNetX MNXR81382.
- 3-Oxotetradecanoyl-[acyl-carrier protein] + H+ + NADPH <-> (R)-3-Hydroxytetradecanoyl-[acyl-carrier protein] + NADP+ in the cytosol. 3-oxoacyl-[acyl-carrier-protein] reductase (n-C14:0) (EC 1.1.1.100), encoded by W9G_RS19655 or W9G_RS13325 or W9G_RS18830 or W9G_RS12045 or W9G_RS18895. MetaNetX MNXR68185.
- (R)-3-Hydroxytetradecanoyl-[acyl-carrier protein] -> H2O + trans-Tetradec-2-enoyl-[acyl-carrier protein] in the cytosol. 3-hydroxyacyl-[acyl-carrier-protein] dehydratase (n-C14:0) (EC 4.2.1.59), no gene assigned. MetaNetX MNXR68170.
- H+ + NADH + trans-Tetradec-2-enoyl-[acyl-carrier protein] -> Myristoyl-ACP (n-C14:0ACP) + NAD+ in the cytosol. enoyl-[acyl-carrier-protein] reductase (NADH) (n-C14:0) (EC 1.3.1.9), encoded by W9G_RS20900. MetaNetX MNXR68773.
- H+ + Malonyl-[acyl-carrier protein] + Myristoyl-ACP (n-C14:0ACP) -> 3-Oxohexadecanoyl-[acyl-carrier protein] + acyl carrier protein + CO2 in the cytosol. 3-oxoacyl-[acyl-carrier-protein] synthase (n-C16:0) (EC 2.3.1.41), encoded by (W9G_RS17135 and unknown gene) or (W9G_RS23165 or W9G_RS19440). MetaNetX MNXR81383.
- 3-Oxohexadecanoyl-[acyl-carrier protein] + H+ + NADPH <-> R-3-hydroxypalmitoyl-[acyl-carrier protein] + NADP+ in the cytosol. 3-oxoacyl-[acyl-carrier-protein] reductase (n-C16:0) (EC 1.1.1.100), encoded by W9G_RS19655 or W9G_RS18830 or W9G_RS12045 or W9G_RS13325 or W9G_RS18895. MetaNetX MNXR68186.
- H+ + Malonyl-[acyl-carrier protein] + Octanoyl-ACP (n-C8:0ACP) -> 3-Oxodecanoyl-[acyl-carrier protein] + acyl carrier protein + CO2 in the cytosol. 3-oxoacyl-[acyl-carrier-protein] synthase (n-C10:0) (EC 2.3.1.41), encoded by (W9G_RS17135 and unknown gene) or (W9G_RS19440 or W9G_RS23165). MetaNetX MNXR81380.
- 3-Oxodecanoyl-[acyl-carrier protein] + H+ + NADPH <-> (R)-3-Hydroxydecanoyl-[acyl-carrier protein] + NADP+ in the cytosol. 3-oxoacyl-[acyl-carrier-protein] reductase (n-C10:0) (EC 1.1.1.100), encoded by W9G_RS18895 or W9G_RS19655 or W9G_RS13325 or W9G_RS18830 or W9G_RS12045. MetaNetX MNXR68183.
- (R)-3-Hydroxydecanoyl-[acyl-carrier protein] -> H2O + trans-Dec-2-enoyl-[acyl-carrier protein] in the cytosol. 3-hydroxyacyl-[acyl-carrier-protein] dehydratase (n-C10:0) (EC 4.2.1.59), no gene assigned. MetaNetX MNXR68167.
- H+ + NADH + trans-Dec-2-enoyl-[acyl-carrier protein] -> Decanoyl-ACP (n-C10:0ACP) + NAD+ in the cytosol. enoyl-[acyl-carrier-protein] reductase (NADH) (n-C10:0) (EC 1.3.1.9), encoded by W9G_RS20900. MetaNetX MNXR68768.
- Decanoyl-ACP (n-C10:0ACP) + H+ + Malonyl-[acyl-carrier protein] -> 3-Oxododecanoyl-[acyl-carrier protein] + acyl carrier protein + CO2 in the cytosol. 3-oxoacyl-[acyl-carrier-protein] synthase (n-C12:0) (EC 2.3.1.41), encoded by (W9G_RS17135 and unknown gene) or (W9G_RS19440 or W9G_RS23165). MetaNetX MNXR81381.
- 3-Oxododecanoyl-[acyl-carrier protein] + H+ + NADPH <-> (R)-3-Hydroxydodecanoyl-[acyl-carrier protein] + NADP+ in the cytosol. 3-oxoacyl-[acyl-carrier-protein] reductase (n-C12:0) (EC 1.1.1.100), encoded by W9G_RS18895 or W9G_RS19655 or W9G_RS13325 or W9G_RS12045 or W9G_RS18830. MetaNetX MNXR68184.
- (R)-3-Hydroxydodecanoyl-[acyl-carrier protein] -> H2O + trans-Dodec-2-enoyl-[acyl-carrier protein] in the cytosol. 3-hydroxyacyl-[acyl-carrier-protein] dehydratase (n-C12:0) (EC 4.2.1.59), no gene assigned. MetaNetX MNXR68168.
- H+ + NADH + trans-Dodec-2-enoyl-[acyl-carrier protein] -> Dodecanoyl-ACP (n-C12:0ACP) + NAD+ in the cytosol. enoyl-[acyl-carrier-protein] reductase (NADH) (n-C12:0) (EC 1.3.1.9), encoded by W9G_RS20900. MetaNetX MNXR68770.
- 10-methyl-dodecanoyl-ACP + H+ + Malonyl-[acyl-carrier protein] -> 12-methyl-3-oxo-tetra-decanoyl-ACP + acyl carrier protein + CO2 in the cytosol. 10-methyl-dodecanoyl-ACPmalonyl-[acyl-carrier-protein] C-acyltransferase (decarboxylating) (EC 2.3.1.41), encoded by unknown gene and W9G_RS17135. MetaNetX MNXR47558.
- 12-methyl-3-oxo-tetra-decanoyl-ACP + H+ + NADPH <-> 12-methyl-3-hydroxy-tetra-decanoyl-ACP + NADP+ in the cytosol. 12-methyl-3-oxo-tetra-decanoyl-ACPNADP+ oxidoreductase (EC 1.1.1.100), encoded by W9G_RS18895 or W9G_RS18830 or W9G_RS12045 or W9G_RS13325 or W9G_RS19655. MetaNetX MNXR27650.
- 12-methyl-3-hydroxy-tetra-decanoyl-ACP -> 12-methyl-trans-tetra-dec-2-enoyl-ACP + H2O in the cytosol. 12-methyl-3-hydroxy-tetra-decanoyl-ACP hydro-lyase (EC 4.2.1.59), no gene assigned. MetaNetX MNXR27651.
- 12-methyl-trans-tetra-dec-2-enoyl-ACP + H+ + NADH -> 12-methyl-tetra-decanoyl-ACP + NAD+ in the cytosol. 12-methyl-trans-tetra-dec-2-enoyl-ACPNAD+ oxidoreductase (A-specific) (EC 1.3.1.9), encoded by W9G_RS20900. MetaNetX MNXR27711.
- 12-methyl-tetra-decanoyl-ACP + H+ + Malonyl-[acyl-carrier protein] -> 14-methyl-3-oxo-hexa-decanoyl-ACP + acyl carrier protein + CO2 in the cytosol. 12-methyl-tetra-decanoyl-ACPmalonyl-[acyl-carrier-protein] C-acyltransferase (decarboxylating) (EC 2.3.1.41), encoded by W9G_RS17135 and unknown gene. MetaNetX MNXR47559.
- 14-methyl-3-oxo-hexa-decanoyl-ACP + H+ + NADPH <-> 14-methyl-3-hydroxy-hexa-decanoyl-ACP + NADP+ in the cytosol. 14-methyl-3-oxo-hexa-decanoyl-ACPNADP+ oxidoreductase (EC 1.1.1.100), encoded by W9G_RS18895 or W9G_RS19655 or W9G_RS13325 or W9G_RS18830 or W9G_RS12045. MetaNetX MNXR27654.
- 14-methyl-3-hydroxy-hexa-decanoyl-ACP -> 14-methyl-trans-hexa-dec-2-enoyl-ACP + H2O in the cytosol. 14-methyl-3-hydroxy-hexa-decanoyl-ACP hydro-lyase (EC 4.2.1.59), no gene assigned. MetaNetX MNXR27655.
- 14-methyl-trans-hexa-dec-2-enoyl-ACP + H+ + NADH -> 14-methyl-hexa-decanoyl-ACP + NAD+ in the cytosol. 14-methyl-trans-hexa-dec-2-enoyl-ACPNAD+ oxidoreductase (A-specific) (EC 1.3.1.9), encoded by W9G_RS20900. MetaNetX MNXR27712.
- 11-methyl-dodecanoyl-ACP + H+ + Malonyl-[acyl-carrier protein] -> 13-methyl-3-oxo-tetra-decanoyl-ACP + acyl carrier protein + CO2 in the cytosol. 11-methyl-dodecanoyl-ACPmalonyl-[acyl-carrier-protein] C-acyltransferase (decarboxylating) (EC 2.3.1.41), encoded by unknown gene and W9G_RS17135. MetaNetX MNXR47565.
- 13-methyl-3-oxo-tetra-decanoyl-ACP + H+ + NADPH <-> 13-methyl-3-hydroxy-tetra-decanoyl-ACP + NADP+ in the cytosol. 13-methyl-3-oxo-tetra-decanoyl-ACPNADP+ oxidoreductase (EC 1.1.1.100), encoded by W9G_RS18895 or W9G_RS19655 or W9G_RS13325 or W9G_RS12045 or W9G_RS18830. MetaNetX MNXR27675.
- 13-methyl-3-hydroxy-tetra-decanoyl-ACP -> 13-methyl-trans-tetra-dec-2-enoyl-ACP + H2O in the cytosol. 13-methyl-3-hydroxy-tetra-decanoyl-ACP hydro-lyase (EC 4.2.1.59), no gene assigned. MetaNetX MNXR27676.
- 13-methyl-trans-tetra-dec-2-enoyl-ACP + H+ + NADH -> 13-methyl-tetra-decanoyl-ACP + NAD+ in the cytosol. 13-methyl-trans-tetra-dec-2-enoyl-ACPNAD+ oxidoreductase (A-specific) (EC 1.3.1.9), encoded by W9G_RS20900. MetaNetX MNXR27717.
- 13-methyl-tetra-decanoyl-ACP + H+ + Malonyl-[acyl-carrier protein] -> 15-methyl-3-oxo-hexa-decanoyl-ACP + acyl carrier protein + CO2 in the cytosol. 13-methyl-tetra-decanoyl-ACPmalonyl-[acyl-carrier-protein] C-acyltransferase (decarboxylating) (EC 2.3.1.41), encoded by W9G_RS17135 and unknown gene. MetaNetX MNXR47566.
- 15-methyl-3-oxo-hexa-decanoyl-ACP + H+ + NADPH <-> 15-methyl-3-hydroxy-hexa-decanoyl-ACP + NADP+ in the cytosol. 15-methyl-3-oxo-hexa-decanoyl-ACPNADP+ oxidoreductase (EC 1.1.1.100), encoded by W9G_RS18895 or W9G_RS13325 or W9G_RS18830 or W9G_RS12045 or W9G_RS19655. MetaNetX MNXR27679.
- 15-methyl-3-hydroxy-hexa-decanoyl-ACP -> 15-methyl-trans-hexa-dec-2-enoyl-ACP + H2O in the cytosol. 15-methyl-3-hydroxy-hexa-decanoyl-ACP hydro-lyase (EC 4.2.1.59), no gene assigned. MetaNetX MNXR27680.
- 15-methyl-trans-hexa-dec-2-enoyl-ACP + H+ + NADH -> 15-methyl-hexa-decanoyl-ACP + NAD+ in the cytosol. 15-methyl-trans-hexa-dec-2-enoyl-ACPNAD+ oxidoreductase (A-specific) (EC 1.3.1.9), encoded by W9G_RS20900. MetaNetX MNXR27718.
- 12-methyl-tridecanoyl-ACP + H+ + Malonyl-[acyl-carrier protein] -> 14-methyl-3-oxo-pentadecanoyl-ACP + acyl carrier protein + CO2 in the cytosol. 12-methyl-tridecanoyl-ACPmalonyl-[acyl-carrier-protein] C-acyltransferase (decarboxylating) (EC 2.3.1.41), encoded by unknown gene and W9G_RS17135. MetaNetX MNXR47573.
- 14-methyl-3-oxo-pentadecanoyl-ACP + H+ + NADPH <-> 14-methyl-3-hydroxy-pentadecanoyl-ACP + NADP+ in the cytosol. 14-methyl-3-oxo-pentadecanoyl-ACPNADP+ oxidoreductase (EC 1.1.1.100), encoded by W9G_RS19655 or W9G_RS12045 or W9G_RS18830 or W9G_RS13325 or W9G_RS18895. MetaNetX MNXR27704.
- H+ + Malonyl-[acyl-carrier protein] + Palmitoyl-ACP (n-C16:0ACP) -> 3-Oxooctadecanoyl-[acyl-carrier protein] + acyl carrier protein + CO2 in the cytosol. 3-oxoacyl-[acyl-carrier-protein] synthase (n-C18:0) (EC 2.3.1.41), encoded by unknown gene and W9G_RS17135. MetaNetX MNXR79893.
- 3-Oxooctadecanoyl-[acyl-carrier protein] + H+ + NADPH <-> (R)-3-Hydroxyoctadecanoyl-[acyl-carrier protein] + NADP+ in the cytosol. 3-oxoacyl-[acyl-carrier-protein] reductase (n-C18:0) (EC 1.1.1.100), encoded by W9G_RS13325 or W9G_RS12045 or W9G_RS18830 or W9G_RS19655 or W9G_RS18895. MetaNetX MNXR27735.
- (R)-3-Hydroxyoctadecanoyl-[acyl-carrier protein] -> H2O + trans-octadec-2-enoyl-[acyl-carrier protein] in the cytosol. 3-hydroxyacyl-[acyl-carrier-protein] dehydratase (n-C18:0) (EC 4.2.1.59), no gene assigned. MetaNetX MNXR27736.
- H+ + NADH + trans-octadec-2-enoyl-[acyl-carrier protein] -> NAD+ + Octadecanoyl-ACP (n-C18:0ACP) in the cytosol. enoyl-[acyl-carrier-protein] reductase (NADH) (n-C18:0) (EC 1.3.1.9), encoded by W9G_RS20900. MetaNetX MNXR27738.
- 2-methylpropionyl-ACP,isobutyryl-ACP + H+ + Malonyl-[acyl-carrier protein] -> 4-methyl-3-oxo-pentanoyl-ACP + acyl carrier protein + CO2 in the cytosol. 2-methylpropionyl-ACPmalonyl-[acyl-carrier-protein] C-acyltransferase (decarboxylating) (EC 2.3.1.41), encoded by W9G_RS17135 and unknown gene. MetaNetX MNXR47568.
- 4-methyl-3-oxo-pentanoyl-ACP + H+ + NADPH <-> 4-methyl-3-hydroxy-pentanoyl-ACP + NADP+ in the cytosol. 4-methyl-3-oxo-pentanoyl-ACPNADP+ oxidoreductase (EC 1.1.1.100), encoded by W9G_RS18895 or W9G_RS13325 or W9G_RS18830 or W9G_RS12045 or W9G_RS19655. MetaNetX MNXR27684.
- 3-methylbutanoyl-ACP,isovaleryl-ACP + H+ + Malonyl-[acyl-carrier protein] -> 5-methyl-3-oxo-hexanoyl-ACP + acyl carrier protein + CO2 in the cytosol. 3-methylbutanoyl-ACPmalonyl-[acyl-carrier-protein] C-acyltransferase (decarboxylating) (EC 2.3.1.41), encoded by unknown gene and W9G_RS17135. MetaNetX MNXR47561.
- 5-methyl-3-oxo-hexanoyl-ACP + H+ + NADPH <-> 5-methyl-3-hydroxy-hexanoyl-ACP + NADP+ in the cytosol. 5-methyl-3-oxo-hexanoyl-ACPNADP+ oxidoreductase (EC 1.1.1.100), encoded by W9G_RS13325 or W9G_RS18830 or W9G_RS12045 or W9G_RS19655 or W9G_RS18895. MetaNetX MNXR27659.
- 5-methyl-3-hydroxy-hexanoyl-ACP -> 5-methyl-trans-hex-2-enoyl-ACP + H2O in the cytosol. 5-methyl-3-hydroxy-hexanoyl-ACP hydro-lyase (EC 4.2.1.59), no gene assigned. MetaNetX MNXR27660.
- 5-methyl-trans-hex-2-enoyl-ACP + H+ + NADH -> 5-methyl-hexanoyl-ACP + NAD+ in the cytosol. 5-methyl-trans-hex-2-enoyl-ACPNAD+ oxidoreductase (A-specific) (EC 1.3.1.9), encoded by W9G_RS20900. MetaNetX MNXR27713.
- 5-methyl-hexanoyl-ACP + H+ + Malonyl-[acyl-carrier protein] -> 7-methyl-3-oxo-octanoyl-ACP + acyl carrier protein + CO2 in the cytosol. 5-methyl-hexanoyl-ACPmalonyl-[acyl-carrier-protein] C-acyltransferase (decarboxylating) (EC 2.3.1.41), encoded by W9G_RS17135 and unknown gene. MetaNetX MNXR47562.
- 7-methyl-3-oxo-octanoyl-ACP + H+ + NADPH <-> 7-methyl-3-hydroxy-octanoyl-ACP + NADP+ in the cytosol. 7-methyl-3-oxo-octanoyl-ACPNADP+ oxidoreductase (EC 1.1.1.100), encoded by W9G_RS18895 or W9G_RS18830 or W9G_RS12045 or W9G_RS13325 or W9G_RS19655. MetaNetX MNXR27663.
- 7-methyl-3-hydroxy-octanoyl-ACP -> 7-methyl-trans-oct-2-enoyl-ACP + H2O in the cytosol. 7-methyl-3-hydroxy-octanoyl-ACP hydro-lyase (EC 4.2.1.59), no gene assigned. MetaNetX MNXR27664.
- 7-methyl-trans-oct-2-enoyl-ACP + H+ + NADH -> 7-methyl-octanoyl-ACP + NAD+ in the cytosol. 7-methyl-trans-oct-2-enoyl-ACPNAD+ oxidoreductase (A-specific) (EC 1.3.1.9), encoded by W9G_RS20900. MetaNetX MNXR27714.
- 7-methyl-octanoyl-ACP + H+ + Malonyl-[acyl-carrier protein] -> 9-methyl-3-oxo-decanoyl-ACP + acyl carrier protein + CO2 in the cytosol. 7-methyl-octanoyl-ACPmalonyl-[acyl-carrier-protein] C-acyltransferase (decarboxylating) (EC 2.3.1.41), encoded by unknown gene and W9G_RS17135. MetaNetX MNXR47563.
- 9-methyl-3-oxo-decanoyl-ACP + H+ + NADPH <-> 9-methyl-3-hydroxy-decanoyl-ACP + NADP+ in the cytosol. 9-methyl-3-oxo-decanoyl-ACPNADP+ oxidoreductase (EC 1.1.1.100), encoded by W9G_RS18895 or W9G_RS19655 or W9G_RS13325 or W9G_RS18830 or W9G_RS12045. MetaNetX MNXR27667.
- 9-methyl-3-hydroxy-decanoyl-ACP -> 9-methyl-trans-dec-2-enoyl-ACP + H2O in the cytosol. 9-methyl-3-hydroxy-decanoyl-ACP hydro-lyase (EC 4.2.1.59), no gene assigned. MetaNetX MNXR27668.
- 9-methyl-trans-dec-2-enoyl-ACP + H+ + NADH -> 9-methyl-decanoyl-ACP + NAD+ in the cytosol. 9-methyl-trans-dec-2-enoyl-ACPNAD+ oxidoreductase (A-specific) (EC 1.3.1.9), encoded by W9G_RS20900. MetaNetX MNXR27715.
- 9-methyl-decanoyl-ACP + H+ + Malonyl-[acyl-carrier protein] -> 11-methyl-3-oxo-dodecanoyl-ACP + acyl carrier protein + CO2 in the cytosol. 9-methyl-decanoyl-ACPmalonyl-[acyl-carrier-protein] C-acyltransferase (decarboxylating) (EC 2.3.1.41), encoded by unknown gene and W9G_RS17135. MetaNetX MNXR47564.
- 11-methyl-3-oxo-dodecanoyl-ACP + H+ + NADPH <-> 11-methyl-3-hydroxy-dodecanoyl-ACP + NADP+ in the cytosol. 11-methyl-3-oxo-dodecanoyl-ACPNADP+ oxidoreductase (EC 1.1.1.100), encoded by W9G_RS18895 or W9G_RS13325 or W9G_RS18830 or W9G_RS12045 or W9G_RS19655. MetaNetX MNXR27671.
- 11-methyl-3-hydroxy-dodecanoyl-ACP -> 11-methyl-trans-dodec-2-enoyl-ACP + H2O in the cytosol. 11-methyl-3-hydroxy-dodecanoyl-ACP hydro-lyase (EC 4.2.1.59), no gene assigned. MetaNetX MNXR27672.
- 11-methyl-trans-dodec-2-enoyl-ACP + H+ + NADH -> 11-methyl-dodecanoyl-ACP + NAD+ in the cytosol. 11-methyl-trans-dodec-2-enoyl-ACPNAD+ oxidoreductase (A-specific) (EC 1.3.1.9), encoded by W9G_RS20900. MetaNetX MNXR27716.
- 2-methylbutanoyl-ACP,2-methylbutyryl-ACP + H+ + Malonyl-[acyl-carrier protein] -> 4-methyl-3-oxo-hexanoyl-ACP + acyl carrier protein + CO2 in the cytosol. 4-methyl-3-oxo-hexanoyl-ACPmalonyl-[acyl-carrier-protein] C-acyltransferase (decarboxylating) (EC 2.3.1.41), encoded by W9G_RS17135 and unknown gene. MetaNetX MNXR47554.
- 4-methyl-3-oxo-hexanoyl-ACP + H+ + NADPH <-> 4-methyl-3-hydroxy-hexanoyl-ACP + NADP+ in the cytosol. 4-methyl-3-oxo-hexanoyl-ACPNADP+ oxidoreductase (EC 1.1.1.100), encoded by W9G_RS18895 or W9G_RS13325 or W9G_RS12045 or W9G_RS18830 or W9G_RS19655. MetaNetX MNXR27634.
- 4-methyl-3-hydroxy-hexanoyl-ACP -> 4-methyl-trans-hex-2-enoyl-ACP + H2O in the cytosol. 4-methyl-3-hydroxy-hexanoyl-ACP hydro-lyase (EC 4.2.1.59), no gene assigned. MetaNetX MNXR27635.
- 4-methyl-trans-hex-2-enoyl-ACP + H+ + NADH -> 4-methyl-hexanoyl-ACP + NAD+ in the cytosol. 4-methyl-trans-hex-2-enoyl-ACPNAD+ oxidoreductase (A-specific) (EC 1.3.1.9), encoded by W9G_RS20900. MetaNetX MNXR27707.
- 4-methyl-hexanoyl-ACP + H+ + Malonyl-[acyl-carrier protein] -> 6-methyl-3-oxo-octanoyl-ACP + acyl carrier protein + CO2 in the cytosol. 4-methyl-hexanoyl-ACPmalonyl-[acyl-carrier-protein] C-acyltransferase (decarboxylating) (EC 2.3.1.41), encoded by W9G_RS17135 and unknown gene. MetaNetX MNXR47555.
- 6-methyl-3-oxo-octanoyl-ACP + H+ + NADPH <-> 6-methyl-3-hydroxy-octanoyl-ACP + NADP+ in the cytosol. 6-methyl-3-oxo-octanoyl-ACPNADP+ oxidoreductase (EC 1.1.1.100), encoded by W9G_RS13325 or W9G_RS12045 or W9G_RS18830 or W9G_RS19655 or W9G_RS18895. MetaNetX MNXR27638.
- 6-methyl-3-hydroxy-octanoyl-ACP -> 6-methyl-trans-oct-2-enoyl-ACP + H2O in the cytosol. 6-methyl-3-hydroxy-octanoyl-ACP hydro-lyase (EC 4.2.1.59), no gene assigned. MetaNetX MNXR27639.
- 6-methyl-trans-oct-2-enoyl-ACP + H+ + NADH -> 6-methyl-octanoyl-ACP + NAD+ in the cytosol. 6-methyl-trans-oct-2-enoyl-ACPNAD+ oxidoreductase (A-specific) (EC 1.3.1.9), encoded by W9G_RS20900. MetaNetX MNXR27708.
- 6-methyl-octanoyl-ACP + H+ + Malonyl-[acyl-carrier protein] -> 8-methyl-3-oxo-decanoyl-ACP + acyl carrier protein + CO2 in the cytosol. 6-methyl-octanoyl-ACPmalonyl-[acyl-carrier-protein] C-acyltransferase (decarboxylating) (EC 2.3.1.41), encoded by W9G_RS17135 and unknown gene. MetaNetX MNXR47556.
- 8-methyl-3-oxo-decanoyl-ACP + H+ + NADPH <-> 8-methyl-3-hydroxy-decanoyl-ACP + NADP+ in the cytosol. 8-methyl-3-oxo-decanoyl-ACPNADP+ oxidoreductase (EC 1.1.1.100), encoded by W9G_RS19655 or W9G_RS13325 or W9G_RS18830 or W9G_RS12045 or W9G_RS18895. MetaNetX MNXR27642.
- 8-methyl-3-hydroxy-decanoyl-ACP -> 8-methyl-trans-dec-2-enoyl-ACP + H2O in the cytosol. 8-methyl-3-hydroxy-decanoyl-ACP hydro-lyase (EC 4.2.1.59), no gene assigned. MetaNetX MNXR27643.
- 8-methyl-trans-dec-2-enoyl-ACP + H+ + NADH -> 8-methyl-decanoyl-ACP + NAD+ in the cytosol. 8-methyl-trans-dec-2-enoyl-ACPNAD+ oxidoreductase (A-specific) (EC 1.3.1.9), encoded by W9G_RS20900. MetaNetX MNXR27709.
- 8-methyl-decanoyl-ACP + H+ + Malonyl-[acyl-carrier protein] -> 10-methyl-3-oxo-dodecanoyl-ACP + acyl carrier protein + CO2 in the cytosol. 8-methyl-decanoyl-ACPmalonyl-[acyl-carrier-protein] C-acyltransferase (decarboxylating) (EC 2.3.1.41), encoded by unknown gene and W9G_RS17135. MetaNetX MNXR47557.
- 10-methyl-3-oxo-dodecanoyl-ACP + H+ + NADPH <-> 10-methyl-3-hydroxy-dodecanoyl-ACP + NADP+ in the cytosol. 10-methyl-3-oxo-dodecanoyl-ACPNADP+ oxidoreductase (EC 1.1.1.100), encoded by W9G_RS18895 or W9G_RS13325 or W9G_RS12045 or W9G_RS18830 or W9G_RS19655. MetaNetX MNXR27646.
- 10-methyl-3-hydroxy-dodecanoyl-ACP -> 10-methyl-trans-dodec-2-enoyl-ACP + H2O in the cytosol. 10-methyl-3-hydroxy-dodecanoyl-ACP hydro-lyase (EC 4.2.1.59), no gene assigned. MetaNetX MNXR27647.
- 10-methyl-trans-dodec-2-enoyl-ACP + H+ + NADH -> 10-methyl-dodecanoyl-ACP + NAD+ in the cytosol. 10-methyl-trans-dodec-2-enoyl-ACPNAD+ oxidoreductase (A-specific) (EC 1.3.1.9), encoded by W9G_RS20900. MetaNetX MNXR27710.
- 4-methyl-pentanoyl-ACP + H+ + Malonyl-[acyl-carrier protein] -> 6-methyl-3-oxo-heptanoyl-ACP + acyl carrier protein + CO2 in the cytosol. 4-methyl-pentanoyl-ACPmalonyl-[acyl-carrier-protein] C-acyltransferase (decarboxylating) (EC 2.3.1.41), encoded by W9G_RS17135 and unknown gene. MetaNetX MNXR47569.
- 6-methyl-3-oxo-heptanoyl-ACP + H+ + NADPH <-> 6-methyl-3-hydroxy-heptanoyl-ACP + NADP+ in the cytosol. 6-methyl-3-oxo-heptanoyl-ACPNADP+ oxidoreductase (EC 1.1.1.100), encoded by W9G_RS18830 or W9G_RS12045 or W9G_RS13325 or W9G_RS19655 or W9G_RS18895. MetaNetX MNXR27688.
- Butyryl-ACP (n-C4:0ACP) + H+ + Malonyl-[acyl-carrier protein] -> 3-Oxohexanoyl-[acyl-carrier protein] + acyl carrier protein + CO2 in the cytosol. 3-oxoacyl-[acyl-carrier-protein] synthase (n-C6:0) (EC 2.3.1.41), encoded by (W9G_RS17135 and unknown gene) or (W9G_RS19440 or W9G_RS23165). MetaNetX MNXR81385.
- 3-Oxohexanoyl-[acyl-carrier protein] + H+ + NADPH <-> (R)-3-Hydroxyhexanoyl-[acyl-carrier protein] + NADP+ in the cytosol. 3-oxoacyl-[acyl-carrier-protein] reductase (n-C6:0) (EC 1.1.1.100), encoded by W9G_RS18895 or W9G_RS18830 or W9G_RS12045 or W9G_RS13325 or W9G_RS19655. MetaNetX MNXR68190.
- (R)-3-Hydroxyhexanoyl-[acyl-carrier protein] -> H2O + trans-Hex-2-enoyl-[acyl-carrier protein] in the cytosol. 3-hydroxyacyl-[acyl-carrier-protein] dehydratase (n-C6:0) (EC 4.2.1.59), no gene assigned. MetaNetX MNXR68177.
- H+ + NADH + trans-Hex-2-enoyl-[acyl-carrier protein] -> Hexanoyl-ACP (n-C6:0ACP) + NAD+ in the cytosol. enoyl-[acyl-carrier-protein] reductase (NADH) (n-C6:0) (EC 1.3.1.9), encoded by W9G_RS20900. MetaNetX MNXR68780.
- H+ + Hexanoyl-ACP (n-C6:0ACP) + Malonyl-[acyl-carrier protein] -> 3-Oxooctanoyl-[acyl-carrier protein] + acyl carrier protein + CO2 in the cytosol. 3-oxoacyl-[acyl-carrier-protein] synthase (n-C8:0) (EC 2.3.1.41), encoded by (unknown gene and W9G_RS17135) or (W9G_RS23165 or W9G_RS19440). MetaNetX MNXR81386.
- 3-Oxooctanoyl-[acyl-carrier protein] + H+ + NADPH <-> (R)-3-Hydroxyoctanoyl-[acyl-carrier protein] + NADP+ in the cytosol. 3-oxoacyl-[acyl-carrier-protein] reductase (n-C8:0) (EC 1.1.1.100), encoded by W9G_RS18895 or W9G_RS19655 or W9G_RS12045 or W9G_RS18830 or W9G_RS13325. MetaNetX MNXR68191.
- (R)-3-Hydroxyoctanoyl-[acyl-carrier protein] -> H2O + trans-Oct-2-enoyl-[acyl-carrier protein] in the cytosol. 3-hydroxyacyl-[acyl-carrier-protein] dehydratase (n-C8:0) (EC 4.2.1.59), no gene assigned. MetaNetX MNXR68178.
- H+ + NADH + trans-Oct-2-enoyl-[acyl-carrier protein] -> NAD+ + Octanoyl-ACP (n-C8:0ACP) in the cytosol. enoyl-[acyl-carrier-protein] reductase (NADH) (n-C8:0) (EC 1.3.1.9), encoded by W9G_RS20900. MetaNetX MNXR68782.
- 6-methyl-heptanoyl-ACP + H+ + Malonyl-[acyl-carrier protein] -> 8-methyl-3-oxo-nonanoyl-ACP + acyl carrier protein + CO2 in the cytosol. 6-methyl-heptanoyl-ACPmalonyl-[acyl-carrier-protein] C-acyltransferase (decarboxylating) (EC 2.3.1.41), encoded by unknown gene and W9G_RS17135. MetaNetX MNXR47570.
- 8-methyl-3-oxo-nonanoyl-ACP + H+ + NADPH <-> 8-methyl-3-hydroxy-nonanoyl-ACP + NADP+ in the cytosol. 8-methyl-3-oxo-nonanoyl-ACPNADP+ oxidoreductase (EC 1.1.1.100), encoded by W9G_RS12045 or W9G_RS18830 or W9G_RS13325 or W9G_RS19655 or W9G_RS18895. MetaNetX MNXR27692.
- 8-methyl-nonanoyl-ACP + H+ + Malonyl-[acyl-carrier protein] -> 10-methyl-3-oxo-undecanoyl-ACP + acyl carrier protein + CO2 in the cytosol. 8-methyl-nonanoyl-ACPmalonyl-[acyl-carrier-protein] C-acyltransferase (decarboxylating) (EC 2.3.1.41), encoded by unknown gene and W9G_RS17135. MetaNetX MNXR47571.
- 10-methyl-3-oxo-undecanoyl-ACP + H+ + NADPH <-> 10-methyl-3-hydroxy-undecanoyl-ACP + NADP+ in the cytosol. 10-methyl-3-oxo-undecanoyl-ACPNADP+ oxidoreductase (EC 1.1.1.100), encoded by W9G_RS18895 or W9G_RS12045 or W9G_RS18830 or W9G_RS13325 or W9G_RS19655. MetaNetX MNXR27696.
- Acetyl-ACP + H+ + Malonyl-[acyl-carrier protein] -> acyl carrier protein + Acetoacetyl-ACP + CO2 in the cytosol. beta-ketoacyl-ACP synthase (EC 2.3.1.41), encoded by (unknown gene and W9G_RS17135) or (W9G_RS19440 or W9G_RS23165). MetaNetX MNXR83172.
- Acetoacetyl-ACP + H+ + NADPH <-> (3R)-3-Hydroxyacyl-[acyl-carrier protein] + NADP+ in the cytosol. 3-oxoacyl-[acyl-carrier-protein] reductase (n-C4:0) (EC 1.1.1.100), encoded by W9G_RS18895 or W9G_RS19655 or W9G_RS13325 or W9G_RS18830 or W9G_RS12045. MetaNetX MNXR74285.
- (3R)-3-Hydroxyacyl-[acyl-carrier protein] -> But-2-enoyl-[acyl-carrier protein] + H2O in the cytosol. 3-hydroxyacyl-[acyl-carrier-protein] dehydratase (n-C4:0) (EC 4.2.1.59), no gene assigned. MetaNetX MNXR71008.
- But-2-enoyl-[acyl-carrier protein] + H+ + NADH -> Butyryl-ACP (n-C4:0ACP) + NAD+ in the cytosol. enoyl-[acyl-carrier-protein] reductase (NADH) (n-C4:0) (EC 1.3.1.9), encoded by W9G_RS20900.
- 12-methyl-trans-tridec-2-enoyl-ACP + H+ + NADH -> 12-methyl-tridecanoyl-ACP + NAD+ in the cytosol. 12-methyl-trans-tridec-2-enoyl-ACPNAD+ oxidoreductase (A-specific) (EC 1.3.1.9), encoded by W9G_RS20900. MetaNetX MNXR27723.
- 14-methyl-trans-pentadec-2-enoyl-ACP + H+ + NADH -> 14-methyl-pentadecanoyl-ACP + NAD+ in the cytosol. 14-methyl-trans-pentadec-2-enoyl-ACPNAD+ oxidoreductase (A-specific) (EC 1.3.1.9), encoded by W9G_RS20900. MetaNetX MNXR27724.
- H+ + NADH + trans-Hexadec-2-enoyl-[acyl-carrier protein] -> NAD+ + Palmitoyl-ACP (n-C16:0ACP) in the cytosol. enoyl-[acyl-carrier-protein] reductase (NADH) (n-C16:0) (EC 1.3.1.9), encoded by W9G_RS20900. MetaNetX MNXR74372.
- 4-methyl-trans-pent-2-enoyl-ACP + H+ + NADH -> 4-methyl-pentanoyl-ACP + NAD+ in the cytosol. 4-methyl-trans-pent-2-enoyl-ACPNAD+ oxidoreductase (A-specific) (EC 1.3.1.9), encoded by W9G_RS20900. MetaNetX MNXR27719.
- 6-methyl-trans-hept-2-enoyl-ACP + H+ + NADH -> 6-methyl-heptanoyl-ACP + NAD+ in the cytosol. 6-methyl-trans-hept-2-enoyl-ACPNAD+ oxidoreductase (A-specific) (EC 1.3.1.9), encoded by W9G_RS20900. MetaNetX MNXR27720.
- 8-methyl-trans-non-2-enoyl-ACP + H+ + NADH -> 8-methyl-nonanoyl-ACP + NAD+ in the cytosol. 8-methyl-trans-non-2-enoyl-ACPNAD+ oxidoreductase (A-specific) (EC 1.3.1.9), encoded by W9G_RS20900. MetaNetX MNXR27721.
- 2-Methylprop-2-enoyl-CoA + H2O -> (S)-3-Hydroxyisobutyryl-CoA in the cytosol. 3-hydroxyacyl-CoA dehydratase (3-hydroxyisobutyryl-CoA) (EC 4.2.1.17), encoded by W9G_RS18960 or W9G_RS09580 or W9G_RS23060 or W9G_RS22040 or W9G_RS16190 or W9G_RS20725. MetaNetX MNXR32870.
- 2-methylcrotonoyl-CoA(4-) + H2O <-> (2S,3S)-3-hydroxy-2-methylbutanoyl-CoA(4-) in the cytosol. 2-Methylprop-2-enoyl-CoA (2-Methylbut-2-enoyl-CoA) (EC 4.2.1.17), encoded by (W9G_RS18960 or W9G_RS09580 or W9G_RS22040 or W9G_RS23060 or W9G_RS16190 or W9G_RS20725) or W9G_RS07635. MetaNetX MNXR1873.
- (2S,3S)-3-hydroxy-2-methylbutanoyl-CoA(4-) + NAD+ <-> 2-methylacetoacetyl-CoA(4-) + H+ + NADH in the cytosol. 3-hydroxyacyl-CoA dehydrogenase (2-Methylacetoacetyl-CoA) (EC 1.1.1.35), encoded by W9G_RS07635 and (W9G_RS16800 or W9G_RS22040 or W9G_RS16165 or W9G_RS07635 or W9G_RS11595). MetaNetX MNXR2909.
- ATP + CoA + tetradecanoate (n-C14:0) -> AMP + Diphosphate + Tetradecanoyl-CoA (n-C14:0CoA) in the cytosol. Fatty-Acid- Coenzyme A Ligase (Tetradecanoate) (EC 6.2.1.3), encoded by W9G_RS22615 or W9G_RS21580 or W9G_RS16065.
- ATP + CoA + Hexadecanoate (n-C16:0) -> AMP + Palmitoyl-CoA (n-C16:0CoA) + Diphosphate in the cytosol. C160 Fatty Acid Activation (EC 6.2.1.3), encoded by W9G_RS22615 or W9G_RS21580 or W9G_RS16065.
- ATP + CoA + Hexadecenoate (n-C16:1) <-> AMP + Hexadecenoyl-CoA (n-C16:1CoA) + Diphosphate in the cytosol. Fatty-Acid- Coenzyme A Ligase (Hexadecenoate), encoded by W9G_RS21580 or W9G_RS16065 or W9G_RS22615. MetaNetX MNXR99156.
- ATP + CoA + octadecanoate (n-C18:0) -> AMP + Diphosphate + Stearoyl-CoA (n-C18:0CoA) in the cytosol. C180 Fatty Acid Activation (EC 6.2.1.3), encoded by W9G_RS22615 or W9G_RS21580 or W9G_RS16065.
- ATP + CoA + octadecenoate (n-C18:1) -> AMP + Octadecenoyl-CoA (n-C18:1CoA) + Diphosphate in the cytosol. C181 Fatty Acid Activation (EC 6.2.1.3), encoded by W9G_RS16065 or W9G_RS21580 or W9G_RS22615.
- ATP + CoA + Fatty acid (Anteiso-C15:0) <-> fa4coa,Anteiso-C15:0 CoA Anteisopentadecanoyl-CoA + AMP + Diphosphate in the cytosol. fatty-acid--CoA ligase (ANTEISO15) (EC 6.2.1.3), encoded by W9G_RS22615 or W9G_RS16065 or W9G_RS21580. MetaNetX MNXR27602.
- ATP + CoA + Fatty acid (Anteiso-C17:0) <-> fa12coa,Anteiso-C17:0 CoA Anteisoheptadecanoyl-CoA + AMP + Diphosphate in the cytosol. fatty-acid--CoA ligase (ANTEISO17) (EC 6.2.1.3), encoded by W9G_RS22615 or W9G_RS16065 or W9G_RS21580. MetaNetX MNXR27605.
- ATP + CoA + Fatty acid (Iso-C14:0) <-> AMP + fa1coa,Iso-C14:0 CoA Isotetradecanoyl-CoA + Diphosphate in the cytosol. fatty-acid--CoA ligase (ISO14) (EC 6.2.1.3), encoded by W9G_RS22615 or W9G_RS16065 or W9G_RS21580. MetaNetX MNXR27601.
- ATP + CoA + Fatty acid (Iso-C15:0) <-> AMP + fa3coa,Iso-C15:0 CoA Isopentadecanoyl-CoA + Diphosphate in the cytosol. fatty-acid--CoA ligase (ISO15) (EC 6.2.1.3), encoded by W9G_RS22615 or W9G_RS16065 or W9G_RS21580. MetaNetX MNXR27603.
- ATP + CoA + Fatty acid (iso-C16:0) <-> AMP + fa6coa,Iso-C16:0 CoA Isohexadecanoyl-CoA + Diphosphate in the cytosol. fatty-acid--CoA ligase (ISO16) (EC 6.2.1.3), encoded by W9G_RS16065 or W9G_RS21580 or W9G_RS22615. MetaNetX MNXR27604.
- ATP + CoA + Fatty acid (Iso-C17:0) <-> AMP + fa11coa, Iso-C17:0 CoA Isoheptadecanoyl-CoA + Diphosphate in the cytosol. fatty-acid--CoA ligase (ISO17) (EC 6.2.1.3), encoded by W9G_RS21580 or W9G_RS16065 or W9G_RS22615. MetaNetX MNXR27606.
- Acetoacetyl-CoA + H+ + NADH <-> (S)-3-hydroxybutanoyl-CoA(4-) + NAD+ in the cytosol. 3-hydroxyacyl-CoA dehydrogenase (acetoacetyl-CoA) (EC 1.1.1.35), encoded by W9G_RS07635 and (W9G_RS07635 or W9G_RS11595 or W9G_RS16800 or W9G_RS16165 or W9G_RS22040). MetaNetX MNXR2899.
- (S)-3-hydroxybutanoyl-CoA(4-) <-> crotonoyl-CoA(4-) + H2O in the cytosol. 3-hydroxyacyl-CoA dehydratase (3-hydroxybutanoyl-CoA) (EC 4.2.1.17), encoded by W9G_RS20725 or W9G_RS23060 or W9G_RS16190 or W9G_RS22040 or W9G_RS09580 or W9G_RS18960. MetaNetX MNXR1863.
- 3-Oxohexanoyl-CoA + H+ + NADH <-> (S)-3-Hydroxyhexanoyl-CoA + NAD+ in the cytosol. 3-hydroxyacyl-CoA dehydrogenase (3-oxohexanoyl-CoA) (EC 1.1.1.35), encoded by W9G_RS07635 and (W9G_RS16800 or W9G_RS22040 or W9G_RS16165 or W9G_RS11595 or W9G_RS07635). MetaNetX MNXR2901.
- 3-Oxooctanoyl-CoA + H+ + NADH <-> (S)-3-Hydroxyoctanoyl-CoA + NAD+ in the cytosol. 3-hydroxyacyl-CoA dehydrogenase (3-oxooctanoyl-CoA) (EC 1.1.1.35), encoded by W9G_RS07635 and (W9G_RS11595 or W9G_RS07635 or W9G_RS16800 or W9G_RS16165 or W9G_RS22040). MetaNetX MNXR2902.
- (S)-3-Hydroxyoctanoyl-CoA <-> H2O + trans-Oct-2-enoyl-CoA in the cytosol. 3-hydroxyacyl-CoA dehydratase (3-hydroxyoctanoyl-CoA) (EC 4.2.1.17), encoded by W9G_RS09580 or W9G_RS18960 or W9G_RS20725 or W9G_RS16190 or W9G_RS23060 or W9G_RS22040. MetaNetX MNXR1867.
- H+ + NADH + trans-Oct-2-enoyl-CoA -> NAD+ + Octanoyl-CoA (n-C8:0CoA) in the cytosol. acyl-CoA dehydrogenase (octanoyl-CoA), reversed (EC 1.3.8.7, 1.3.8.8), encoded by W9G_RS07075 or W9G_RS06830 or W9G_RS13260 or W9G_RS10945 or W9G_RS10665 or W9G_RS23025. MetaNetX MNXR415.
- 3-Oxodecanoyl-CoA + H+ + NADH <-> (S)-3-Hydroxydecanoyl-CoA + NAD+ in the cytosol. 3-hydroxyacyl-CoA dehydrogenase (3-oxodecanoyl-CoA) (EC 1.1.1.35), encoded by W9G_RS07635 and (W9G_RS16800 or W9G_RS22040 or W9G_RS16165 or W9G_RS11595 or W9G_RS07635). MetaNetX MNXR2903.
- (S)-3-Hydroxydecanoyl-CoA <-> trans-Dec-2-enoyl-CoA + H2O in the cytosol. 3-hydroxyacyl-CoA dehydratase (3-hydroxydecanoyl-CoA) (EC 4.2.1.17), encoded by W9G_RS18960 or W9G_RS09580 or W9G_RS22040 or W9G_RS23060 or W9G_RS16190 or W9G_RS20725. MetaNetX MNXR1868.
- trans-Dec-2-enoyl-CoA + H+ + NADH -> Decanoyl-CoA (n-C10:0CoA) + NAD+ in the cytosol. acyl-CoA dehydrogenase (decanoyl-CoA), reversed (EC 1.3.8.7, 1.3.8.8), encoded by W9G_RS13260 or W9G_RS06830 or W9G_RS07075 or W9G_RS23025 or W9G_RS10665 or W9G_RS10945. MetaNetX MNXR417.
- 3-Oxododecanoyl-CoA + H+ + NADH <-> (S)-3-Hydroxydodecanoyl-CoA + NAD+ in the cytosol. 3-hydroxyacyl-CoA dehydrogenase (3-oxododecanoyl-CoA) (EC 1.1.1.35), encoded by W9G_RS07635 and (W9G_RS22040 or W9G_RS16165 or W9G_RS16800 or W9G_RS11595 or W9G_RS07635). MetaNetX MNXR2904.
- (S)-3-Hydroxydodecanoyl-CoA <-> trans-Dodec-2-enoyl-CoA + H2O in the cytosol. 3-hydroxyacyl-CoA dehydratase (3-hydroxydodecanoyl-CoA) (EC 4.2.1.17), encoded by W9G_RS22040 or W9G_RS23060 or W9G_RS16190 or W9G_RS20725 or W9G_RS18960 or W9G_RS09580. MetaNetX MNXR1869.
- trans-Dodec-2-enoyl-CoA + H+ + NADH -> Dodecanoyl-CoA (n-C12:0CoA) + NAD+ in the cytosol. acyl-CoA dehydrogenase (dodecanoyl-CoA), reversed (EC 1.3.8.7, 1.3.8.8), encoded by W9G_RS10945 or W9G_RS10665 or W9G_RS23025 or W9G_RS07075 or W9G_RS06830 or W9G_RS13260. MetaNetX MNXR419.
- 3-Oxotetradecanoyl-CoA + H+ + NADH <-> (S)-3-Hydroxytetradecanoyl-CoA + NAD+ in the cytosol. 3-hydroxyacyl-CoA dehydrogenase (3-oxotetradecanoyl-CoA) (EC 1.1.1.35), encoded by W9G_RS07635 and (W9G_RS16800 or W9G_RS16165 or W9G_RS22040 or W9G_RS07635 or W9G_RS11595). MetaNetX MNXR2905.
- (S)-3-Hydroxytetradecanoyl-CoA <-> H2O + trans-Tetradec-2-enoyl-CoA in the cytosol. 3-hydroxyacyl-CoA dehydratase (3-hydroxytetradecanoyl-CoA) (EC 4.2.1.17), encoded by W9G_RS20725 or W9G_RS16190 or W9G_RS23060 or W9G_RS22040 or W9G_RS09580 or W9G_RS18960. MetaNetX MNXR1870.
- H+ + NADH + trans-Tetradec-2-enoyl-CoA -> NAD+ + Tetradecanoyl-CoA (n-C14:0CoA) in the cytosol. acyl-CoA dehydrogenase (tetradecanoyl-CoA), reversed (EC 1.3.8.7, 1.3.8.8), encoded by W9G_RS10665 or W9G_RS23025 or W9G_RS10945 or W9G_RS13260 or W9G_RS07075 or W9G_RS06830. MetaNetX MNXR421.
- 3-oxopalmitoyl-CoA(4-) + H+ + NADH <-> (S)-3-Hydroxyhexadecanoyl-CoA + NAD+ in the cytosol. 3-hydroxyacyl-CoA dehydrogenase (3-oxohexadecanoyl-CoA) (EC 1.1.1.35), encoded by W9G_RS07635 and (W9G_RS22040 or W9G_RS16165 or W9G_RS16800 or W9G_RS11595 or W9G_RS07635). MetaNetX MNXR2906.
- (S)-3-Hydroxyhexadecanoyl-CoA <-> H2O + trans-Hexadec-2-enoyl-CoA in the cytosol. 3-hydroxyacyl-CoA dehydratase (3-hydroxyhexadecanoyl-CoA) (EC 4.2.1.17), encoded by W9G_RS18960 or W9G_RS09580 or W9G_RS23060 or W9G_RS22040 or W9G_RS16190 or W9G_RS20725. MetaNetX MNXR1871.
- H+ + trans-Hexadec-2-enoyl-CoA + NADH -> NAD+ + Palmitoyl-CoA (n-C16:0CoA) in the cytosol. acyl-CoA dehydrogenase (hexadecanoyl-CoA), irreversible (EC 1.3.8.7, 1.3.8.8), encoded by W9G_RS10945 or W9G_RS10665 or W9G_RS23025 or W9G_RS07075 or W9G_RS06830 or W9G_RS13260. MetaNetX MNXR423.
- (3S)-3-Hydroxyadipyl-CoA + NAD+ -> H+ + NADH + 3-Oxoadipyl-CoA in the cytosol. 3-hydroxyadipyl-CoA dehydrogenase (NADH) (EC 1.1.1.35), encoded by W9G_RS07635 and (W9G_RS16800 or W9G_RS22040 or W9G_RS16165 or W9G_RS07635 or W9G_RS11595). MetaNetX MNXR60328.